Pathway: Metabolic pathways - Streptomyces nigra (part 2 of 9)
KEGG pathway snz01100
Organism: Streptomyces nigra (Prokaryotes > Bacteria > Actinomycetota > Streptomyces)
Genes are placed on KEGG's reference pathway by orthology. The organism may not use every step.
Only part of this genome's gene assignments is listed here.

Cobalamin biosynthesis, cobyrinate a,c-diamide => cobalamin (module M00122, complete in this genome):
(6) New starting compound: Dimethylbenzimidazole <=> N1-(5-Phospho-alpha-D-ribosyl)-5,6-dimethylbenzimidazole. Nicotinate D-ribonucleotide + Dimethylbenzimidazole <=> Nicotinate + N1-(5-Phospho-alpha-D-ribosyl)-5,6-dimethylbenzimidazole + H+ (R04148, EC 2.4.2.21). Catalysed by nicotinate-nucleotide--dimethylbenzimidazole phosphoribosyltransferase: DC008_05795, cobT (DC008_09260).
(7) N1-(5-Phospho-alpha-D-ribosyl)-5,6-dimethylbenzimidazole <=> alpha-Ribazole. N1-(5-Phospho-alpha-D-ribosyl)-5,6-dimethylbenzimidazole + H2O <=> alpha-Ribazole + Orthophosphate (R04594, EC 3.1.3.73). Catalysed by ribonuclease H / adenosylcobalamin/alpha-ribazole phosphatase: DC008_09800.
(8) Adenosine-GDP-cobinamide + alpha-Ribazole <=> Cobamide coenzyme. Cobamide coenzyme + GMP <=> Adenosine-GDP-cobinamide + alpha-Ribazole (R05223, EC 2.7.8.26). Catalysed by adenosylcobinamide-GDP ribazoletransferase: DC008_09275.

Gluconeogenesis, oxaloacetate => fructose-6P (module M00003, complete in this genome):
(1) Oxaloacetate <=> Phosphoenolpyruvate. GTP + Oxaloacetate <=> GDP + Phosphoenolpyruvate + CO2 (R00431, EC 4.1.1.32). Catalysed by phosphoenolpyruvate carboxykinase (GTP): DC008_22190. Alternatively: ITP + Oxaloacetate <=> IDP + Phosphoenolpyruvate + CO2 (R00726, EC 4.1.1.32). Catalysed by phosphoenolpyruvate carboxykinase (GTP): DC008_22190.
(2) Phosphoenolpyruvate <=> 2-Phospho-D-glycerate. Reaction R00658 (DC008_14005), as in step 9 of module M00001.
(3) 2-Phospho-D-glycerate <=> 3-Phospho-D-glycerate. Reaction R01518 (DC008_15765), as in step 8 of module M00001.
(4) 3-Phospho-D-glycerate <=> 3-Phospho-D-glyceroyl phosphate. Reaction R01512 (pgk), as in step 7 of module M00001.
(5) 3-Phospho-D-glyceroyl phosphate <=> D-Glyceraldehyde 3-phosphate. Reaction R01061 (gap, DC008_03080), as in step 6 of module M00001.
(6) D-Glyceraldehyde 3-phosphate <=> Glycerone phosphate. Reaction R01015 (DC008_07985), as in step 5 of module M00001.
(7) Glycerone phosphate + D-Glyceraldehyde 3-phosphate <=> D-Fructose 1,6-bisphosphate. Reaction R01068 (DC008_03325, DC008_18570), as in step 4 of module M00001.
(8) D-Fructose 1,6-bisphosphate <=> D-Fructose 6-phosphate. D-Fructose 1,6-bisphosphate + H2O <=> D-Fructose 6-phosphate + Orthophosphate (R00762, EC 3.1.3.11). Catalysed by fructose-1,6-bisphosphatase II: glpX (DC008_22455).

C5 isoprenoid biosynthesis, non-mevalonate pathway (module M00096, complete in this genome):
(1) D-Glyceraldehyde 3-phosphate + Pyruvate <=> 1-Deoxy-D-xylulose 5-phosphate. Pyruvate + D-Glyceraldehyde 3-phosphate <=> 1-Deoxy-D-xylulose 5-phosphate + CO2 (R05636, EC 2.2.1.7). Catalysed by 1-deoxy-D-xylulose-5-phosphate synthase: dxs (DC008_26965), dxs (DC008_29685).
(2) 1-Deoxy-D-xylulose 5-phosphate <=> 2-C-Methyl-D-erythritol 4-phosphate. 2-C-Methyl-D-erythritol 4-phosphate + NADP+ <=> 1-Deoxy-D-xylulose 5-phosphate + NADPH + H+ (R05688, EC 1.1.1.267). Catalysed by 1-deoxy-D-xylulose-5-phosphate reductoisomerase: DC008_25510.
(3) 2-C-Methyl-D-erythritol 4-phosphate <=> 4-(Cytidine 5'-diphospho)-2-C-methyl-D-erythritol. 2-C-Methyl-D-erythritol 4-phosphate + CTP <=> 4-(Cytidine 5'-diphospho)-2-C-methyl-D-erythritol + Diphosphate (R05633, EC 2.7.7.60). Catalysed by 2-C-methyl-D-erythritol 4-phosphate cytidylyltransferase: DC008_15695.
(4) 4-(Cytidine 5'-diphospho)-2-C-methyl-D-erythritol <=> 2-Phospho-4-(cytidine 5'-diphospho)-2-C-methyl-D-erythritol. 4-(Cytidine 5'-diphospho)-2-C-methyl-D-erythritol + ATP <=> 2-Phospho-4-(cytidine 5'-diphospho)-2-C-methyl-D-erythritol + ADP (R05634, EC 2.7.1.148). Catalysed by 4-diphosphocytidyl-2-C-methyl-D-erythritol kinase: DC008_14290.
(5) 2-Phospho-4-(cytidine 5'-diphospho)-2-C-methyl-D-erythritol <=> 2-C-Methyl-D-erythritol 2,4-cyclodiphosphate. 2-Phospho-4-(cytidine 5'-diphospho)-2-C-methyl-D-erythritol <=> 2-C-Methyl-D-erythritol 2,4-cyclodiphosphate + CMP (R05637, EC 4.6.1.12). Catalysed by 2-C-methyl-D-erythritol 2,4-cyclodiphosphate synthase: DC008_15690.
(6) 2-C-Methyl-D-erythritol 2,4-cyclodiphosphate <=> 1-Hydroxy-2-methyl-2-butenyl 4-diphosphate. 2-C-Methyl-D-erythritol 2,4-cyclodiphosphate + 2 Reduced ferredoxin <=> 1-Hydroxy-2-methyl-2-butenyl 4-diphosphate + H2O + 2 Oxidized ferredoxin (R08689, EC 1.17.7.1). Catalysed by (E)-4-hydroxy-3-methylbut-2-enyl-diphosphate synthase: DC008_25520, DC008_29680. Alternatively: 1-Hydroxy-2-methyl-2-butenyl 4-diphosphate + H2O + Oxidized flavodoxin <=> 2-C-Methyl-D-erythritol 2,4-cyclodiphosphate + Reduced flavodoxin (R10859, EC 1.17.7.3). Catalysed by (E)-4-hydroxy-3-methylbut-2-enyl-diphosphate synthase: DC008_25520, DC008_29680.
(7) 1-Hydroxy-2-methyl-2-butenyl 4-diphosphate <=> Isopentenyl diphosphate. 1-Hydroxy-2-methyl-2-butenyl 4-diphosphate + 2 Reduced ferredoxin + 2 H+ <=> Isopentenyl diphosphate + 2 Oxidized ferredoxin + H2O (R05884, EC 1.17.7.4). Catalysed by 4-hydroxy-3-methylbut-2-en-1-yl diphosphate reductase: DC008_22480.
(8) Isopentenyl diphosphate <=> Dimethylallyl diphosphate (R01123, EC 5.3.3.2). Catalysed by isopentenyl-diphosphate Delta-isomerase: DC008_29595.

Heme biosynthesis, bacteria, glutamyl-tRNA => coproporphyrin III => heme (module M00926, complete in this genome):
(1) L-Glutamyl-tRNA(Glu) <=> (S)-4-Amino-5-oxopentanoate. Reaction R04109 (DC008_19760), as in step 2 of module M00121.
(2) (S)-4-Amino-5-oxopentanoate <=> 5-Aminolevulinate. Reaction R02272 (hemL), as in step 3 of module M00121.
(3) 5-Aminolevulinate <=> Porphobilinogen. Reaction R00036 (DC008_19795), as in step 4 of module M00121.
(4) Porphobilinogen <=> Hydroxymethylbilane. Reaction R00084 (DC008_19765, hemC), as in step 5 of module M00121.
(5) Hydroxymethylbilane <=> Uroporphyrinogen III. Reaction R03165 (DC008_13070, DC008_19770), as in step 6 of module M00121.
(6) Uroporphyrinogen III <=> Coproporphyrinogen III. Reaction R03197 (DC008_27015), as in step 7 of module M00121.
(7) Coproporphyrinogen III <=> Coproporphyrin III. Coproporphyrinogen III + 3 Oxygen <=> Coproporphyrin III + 3 Hydrogen peroxide (R04178, EC 1.3.3.15). Catalysed by protoporphyrinogen/coproporphyrinogen III oxidase: hemG.
(8) Coproporphyrin III <=> Fe-coproporphyrin III. Fe-coproporphyrin III + 2 H+ <=> Coproporphyrin III + Fe2+ (R11329, EC 4.99.1.9). Catalysed by protoporphyrin/coproporphyrin ferrochelatase: DC008_26440.
(9) Fe-coproporphyrin III <=> Heme. Fe-coproporphyrin III + 2 Hydrogen peroxide <=> Heme + 2 CO2 + 4 H2O (R11522, EC 1.3.98.5). Catalysed by hydrogen peroxide-dependent heme synthase: DC008_27045.

Deoxyribonucleotide biosynthesis, ADP/GDP/CDP/UDP => dATP/dGTP/dCTP/dUTP (module M00053, complete in this genome):
(1) ADP <=> dADP. dADP + Thioredoxin disulfide + H2O <=> Thioredoxin + ADP (R02017, EC 1.17.4.1). Catalysed by ribonucleoside-diphosphate reductase alpha chain: DC008_23235, DC008_26200; ribonucleoside-diphosphate reductase beta chain: DC008_23230.
(2) dADP <=> dATP. ATP + dADP <=> ADP + dATP (R01137, EC 2.7.4.6). Catalysed by nucleoside-diphosphate kinase: DC008_11280.
(3) New starting compound: GDP <=> dGDP. dGDP + Thioredoxin disulfide + H2O <=> GDP + Thioredoxin (R02019, EC 1.17.4.1). Catalysed by ribonucleoside-diphosphate reductase alpha chain: DC008_23235, DC008_26200; ribonucleoside-diphosphate reductase beta chain: DC008_23230.
(4) dGDP <=> dGTP. ATP + dGDP <=> ADP + dGTP (R01857, EC 2.7.4.6). Catalysed by nucleoside-diphosphate kinase: DC008_11280.
(5) New starting compound: CDP <=> dCDP. dCDP + Thioredoxin disulfide + H2O <=> Thioredoxin + CDP (R02024, EC 1.17.4.1). Catalysed by ribonucleoside-diphosphate reductase alpha chain: DC008_23235, DC008_26200; ribonucleoside-diphosphate reductase beta chain: DC008_23230.
(6) dCDP <=> dCTP. ATP + dCDP <=> ADP + dCTP (R02326, EC 2.7.4.6). Catalysed by nucleoside-diphosphate kinase: DC008_11280.
(7) New starting compound: UDP <=> dUDP. dUDP + Thioredoxin disulfide + H2O <=> Thioredoxin + UDP (R02018, EC 1.17.4.1). Catalysed by ribonucleoside-diphosphate reductase alpha chain: DC008_23235, DC008_26200; ribonucleoside-diphosphate reductase beta chain: DC008_23230.
(8) dUDP <=> dUTP. ATP + dUDP <=> ADP + dUTP (R02331, EC 2.7.4.6). Catalysed by nucleoside-diphosphate kinase: DC008_11280.

Siroheme biosynthesis, glutamyl-tRNA => siroheme (module M00846, complete in this genome):
(1) L-Glutamyl-tRNA(Glu) <=> (S)-4-Amino-5-oxopentanoate. Reaction R04109 (DC008_19760), as in step 2 of module M00121.
(2) (S)-4-Amino-5-oxopentanoate <=> 5-Aminolevulinate. Reaction R02272 (hemL), as in step 3 of module M00121.
(3) 5-Aminolevulinate <=> Porphobilinogen. Reaction R00036 (DC008_19795), as in step 4 of module M00121.
(4) Porphobilinogen <=> Hydroxymethylbilane. Reaction R00084 (DC008_19765, hemC), as in step 5 of module M00121.
(5) Hydroxymethylbilane <=> Uroporphyrinogen III. Reaction R03165 (DC008_13070, DC008_19770), as in step 6 of module M00121.
(6) Uroporphyrinogen III <=> Precorrin 2. 2 S-Adenosyl-L-methionine + Uroporphyrinogen III <=> 2 S-Adenosyl-L-homocysteine + Precorrin 2 (R03194, EC 2.1.1.107). Catalysed by uroporphyrin-III C-methyltransferase / precorrin-2 dehydrogenase / sirohydrochlorin ferrochelatase: cobA (DC008_05790); uroporphyrinogen III methyltransferase / synthase: DC008_19770.
(7) Precorrin 2 <=> Sirohydrochlorin. Precorrin 2 + NAD+ <=> Sirohydrochlorin + NADH + H+ (R03947, EC 1.3.1.76). Catalysed by uroporphyrin-III C-methyltransferase / precorrin-2 dehydrogenase / sirohydrochlorin ferrochelatase: cobA.
(8) Sirohydrochlorin <=> Siroheme. Siroheme + 2 H+ <=> Fe2+ + Sirohydrochlorin (R02864, EC 4.99.1.4). Catalysed by uroporphyrin-III C-methyltransferase / precorrin-2 dehydrogenase / sirohydrochlorin ferrochelatase: cobA.

UDP-MurNAc biosynthesis, Fru-6P => UDP-MurNAc (module M00995, complete in this genome):
(1) D-Fructose 6-phosphate <=> D-Glucosamine 6-phosphate. L-Glutamine + D-Fructose 6-phosphate <=> L-Glutamate + D-Glucosamine 6-phosphate (R00768, EC 2.6.1.16). Catalysed by glutamine---fructose-6-phosphate transaminase (isomerizing): glmS (DC008_12305), glmS (DC008_21025).
(2) D-Glucosamine 6-phosphate <=> alpha-D-Glucosamine 1-phosphate. alpha-D-Glucosamine 1-phosphate <=> D-Glucosamine 6-phosphate (R02060, EC 5.4.2.10). Catalysed by phosphoglucosamine mutase: DC008_21005.
(3) alpha-D-Glucosamine 1-phosphate <=> N-Acetyl-alpha-D-glucosamine 1-phosphate. Acetyl-CoA + alpha-D-Glucosamine 1-phosphate <=> CoA + N-Acetyl-alpha-D-glucosamine 1-phosphate (R05332, EC 2.3.1.157). Catalysed by bifunctional UDP-N-acetylglucosamine pyrophosphorylase / glucosamine-1-phosphate N-acetyltransferase: glmU (DC008_14165).
(4) N-Acetyl-alpha-D-glucosamine 1-phosphate <=> UDP-N-acetyl-alpha-D-glucosamine. UTP + N-Acetyl-alpha-D-glucosamine 1-phosphate <=> Diphosphate + UDP-N-acetyl-alpha-D-glucosamine (R00416, EC 2.7.7.23). Catalysed by bifunctional UDP-N-acetylglucosamine pyrophosphorylase / glucosamine-1-phosphate N-acetyltransferase: glmU.
(5) UDP-N-acetyl-alpha-D-glucosamine <=> UDP-N-acetyl-3-(1-carboxyvinyl)-D-glucosamine. Phosphoenolpyruvate + UDP-N-acetyl-alpha-D-glucosamine <=> UDP-N-acetyl-3-(1-carboxyvinyl)-D-glucosamine + Orthophosphate (R00660, EC 2.5.1.7). Catalysed by UDP-N-acetylglucosamine 1-carboxyvinyltransferase: murA (DC008_13035), DC008_26890.
(6) UDP-N-acetyl-3-(1-carboxyvinyl)-D-glucosamine <=> UDP-N-acetylmuramate. UDP-N-acetylmuramate + NAD+ <=> UDP-N-acetyl-3-(1-carboxyvinyl)-D-glucosamine + NADH + H+ (R03191, EC 1.3.1.98). Catalysed by UDP-N-acetylmuramate dehydrogenase: DC008_20660. Alternatively: UDP-N-acetylmuramate + NADP+ <=> UDP-N-acetyl-3-(1-carboxyvinyl)-D-glucosamine + NADPH + H+ (R03192, EC 1.3.1.98). Catalysed by UDP-N-acetylmuramate dehydrogenase: DC008_20660.

Threonine biosynthesis, aspartate => homoserine => threonine (module M00018, complete in this genome):
(1) L-Aspartate <=> 4-Phospho-L-aspartate. Reaction R00480 (DC008_18740), as in step 1 of module M00016.
(2) 4-Phospho-L-aspartate <=> L-Aspartate 4-semialdehyde. Reaction R02291 (DC008_11590, DC008_18745), as in step 2 of module M00016.
(3) L-Aspartate 4-semialdehyde <=> L-Homoserine. L-Homoserine + NAD+ <=> L-Aspartate 4-semialdehyde + NADH + H+ (R01773, EC 1.1.1.3). Catalysed by homoserine dehydrogenase: DC008_23910. Alternatively: L-Homoserine + NADP+ <=> L-Aspartate 4-semialdehyde + NADPH + H+ (R01775, EC 1.1.1.3). Catalysed by homoserine dehydrogenase: DC008_23910.
(4) L-Homoserine <=> O-Phospho-L-homoserine. ATP + L-Homoserine <=> ADP + O-Phospho-L-homoserine (R01771, EC 2.7.1.39). Catalysed by homoserine kinase: DC008_23920.
(5) O-Phospho-L-homoserine <=> L-Threonine. O-Phospho-L-homoserine + H2O <=> L-Threonine + Orthophosphate (R01466, EC 4.2.3.1). Catalysed by threonine synthase: DC008_15455, DC008_23915.

Lycopene biosynthesis, geranylgeranyl-PP => lycopene (module M00097, complete in this genome):
(1) Geranylgeranyl diphosphate <=> Prephytoene diphosphate. 2 Geranylgeranyl diphosphate <=> Diphosphate + Prephytoene diphosphate (R02065, EC 2.5.1.32). Catalysed by 15-cis-phytoene synthase: hpnD (DC008_29650), DC008_32755.
(2) Prephytoene diphosphate <=> 15-cis-Phytoene. Prephytoene diphosphate <=> Diphosphate + 15-cis-Phytoene (R04218, EC 2.5.1.32). Catalysed by 15-cis-phytoene synthase: hpnD, DC008_32755.
(3) 15-cis-Phytoene <=> 15,9'-dicis-Phytofluene. Reaction R09653.
(4) 15,9'-dicis-Phytofluene <=> 9,15,9'-tricis-zeta-Carotene. Reaction R09654.
(5) 9,15,9'-tricis-zeta-Carotene <=> 9,9'-dicis-zeta-Carotene. Reaction R09655.
(6) 9,9'-dicis-zeta-Carotene <=> 7,9,9'-tricis-Neurosporene. Reaction R09656.
(7) 7,9,9'-tricis-Neurosporene <=> 7,9,7',9'-tetracis-Lycopene. Reaction R09658.
(8) 7,9,7',9'-tetracis-Lycopene <=> Lycopene. Reaction R07512.
(9) From the product of step 2: 15-cis-Phytoene <=> all-trans-Phytofluene. 15-cis-Phytoene + Acceptor <=> all-trans-Phytofluene + Reduced acceptor (R09692, EC 1.3.99.28, 1.3.99.29, 1.3.99.31). Catalysed by phytoene desaturase: DC008_32750.
(10) all-trans-Phytofluene <=> all-trans-zeta-Carotene. all-trans-Phytofluene + Acceptor <=> all-trans-zeta-Carotene + Reduced acceptor (R04787, EC 1.3.99.28, 1.3.99.29, 1.3.99.31). Catalysed by phytoene desaturase: DC008_32750.
(11) all-trans-zeta-Carotene <=> all-trans-Neurosporene. all-trans-zeta-Carotene + Reduced acceptor + Oxygen <=> all-trans-Neurosporene + 2 H2O + Acceptor (R04798, EC 1.3.99.26, 1.3.99.28, 1.3.99.31). Catalysed by phytoene desaturase: DC008_32750.
(12) all-trans-Neurosporene <=> Lycopene. all-trans-Neurosporene + Reduced acceptor + Oxygen <=> Lycopene + Acceptor + 2 H2O (R04800, EC 1.3.99.26, 1.3.99.31). Catalysed by phytoene desaturase: DC008_32750.

Pyrimidine deoxyribonucleotide biosynthesis, UDP => dTTP (module M00938, complete in this genome):
(1) UDP <=> dUDP. Reaction R02018 (DC008_23235, DC008_26200, DC008_23230), as in step 7 of module M00053.
(2) dUDP <=> dUTP. Reaction R02331 (DC008_11280), as in step 8 of module M00053.
(3) dUTP <=> dUMP. dUTP + H2O <=> dUMP + Diphosphate (R02100, EC 3.6.1.23). Catalysed by dUTP diphosphatase: DC008_26480.
(4) dUMP <=> dTMP. 5,10-Methylenetetrahydrofolate + dUMP + NADPH + H+ <=> Tetrahydrofolate + dTMP + NADP+ (R06613, EC 2.1.1.148). Catalysed by thymidylate synthase (FAD): DC008_25875.
(5) dTMP <=> dTDP. ATP + dTMP <=> ADP + dTDP (R02094, EC 2.7.4.9). Catalysed by dTMP kinase: DC008_19200.
(6) dTDP <=> dTTP. ATP + dTDP <=> ADP + dTTP (R02093, EC 2.7.4.6). Catalysed by nucleoside-diphosphate kinase: DC008_11280.

Menaquinone biosynthesis, futalosine pathway (module M00930, complete in this genome):
(1) Chorismate <=> 3-[(1-Carboxyvinyl)oxy]benzoate. Chorismate <=> 3-[(1-Carboxyvinyl)oxy]benzoate + H2O (R10666, EC 4.2.1.151). Catalysed by chorismate dehydratase: DC008_20150.
(2) 3-[(1-Carboxyvinyl)oxy]benzoate <=> 6-Amino-6-deoxyfutalosine. S-Adenosyl-L-methionine + 3-[(1-Carboxyvinyl)oxy]benzoate + H2O <=> 6-Amino-6-deoxyfutalosine + L-Methionine + HCO3- (R10667, EC 2.5.1.120). Catalysed by aminodeoxyfutalosine synthase: DC008_20040.
(3) 6-Amino-6-deoxyfutalosine <=> Futalosine. 6-Amino-6-deoxyfutalosine + H2O <=> Futalosine + Ammonia (R10695, EC 3.5.4.40). Catalysed by aminodeoxyfutalosine deaminase: DC008_25425.
(4) Futalosine <=> Dehypoxanthine futalosine. Futalosine + H2O <=> Dehypoxanthine futalosine + Hypoxanthine (R08587, EC 3.2.2.26). Catalysed by futalosine hydrolase: DC008_15315.
(5) Dehypoxanthine futalosine <=> Cyclic dehypoxanthine futalosine. Dehypoxanthine futalosine + S-Adenosyl-L-methionine <=> Cyclic dehypoxanthine futalosine + 5'-Deoxyadenosine + L-Methionine (R08588, EC 1.21.98.1). Catalysed by cyclic dehypoxanthinyl futalosine synthase: mqnC (DC008_20165).
(6) Cyclic dehypoxanthine futalosine <=> 1,4-Dihydroxy-6-naphthoate. Cyclic dehypoxanthine futalosine <=> 1,4-Dihydroxy-6-naphthoate + Glycerone (R08589, EC 4.1.99.29). Catalysed by 5,8-dihydroxy-2-naphthoate synthase: DC008_15320.

Ornithine-ammonia cycle (module M00978, complete in this genome):
(1) Ammonia <=> L-Glutamine. ATP + L-Glutamate + Ammonia <=> ADP + Orthophosphate + L-Glutamine (R00253, EC 6.3.1.2). Catalysed by glutamine synthetase: DC008_06090, glnA (DC008_09375), DC008_09425, glnA (DC008_09555), DC008_29865.
(2) L-Glutamine <=> Carbamoyl phosphate. 2 ATP + L-Glutamine + HCO3- + H2O <=> 2 ADP + Orthophosphate + L-Glutamate + Carbamoyl phosphate (R00575, EC 6.3.5.5). Catalysed by carbamoyl-phosphate synthase large subunit: carB (DC008_05425); carbamoyl-phosphate synthase small subunit: DC008_05430.
(3) Carbamoyl phosphate <=> L-Citrulline. Carbamoyl phosphate + L-Ornithine <=> Orthophosphate + L-Citrulline (R01398, EC 2.1.3.3). Catalysed by ornithine carbamoyltransferase: argF (DC008_26815).
(4) L-Citrulline <=> N-(L-Arginino)succinate. ATP + L-Citrulline + L-Aspartate <=> AMP + Diphosphate + N-(L-Arginino)succinate (R01954, EC 6.3.4.5). Catalysed by argininosuccinate synthase: DC008_26900.
(5) N-(L-Arginino)succinate <=> L-Arginine. N-(L-Arginino)succinate <=> Fumarate + L-Arginine (R01086, EC 4.3.2.1). Catalysed by argininosuccinate lyase: argH (DC008_05875).
(6) L-Arginine <=> CO2 + Ammonia. L-Arginine + 2 H2O <=> L-Ornithine + CO2 + 2 Ammonia (R13308, EC 3.5.3.27). Catalysed by arginine dihydrolase: DC008_04315.

Ornithine biosynthesis, glutamate => ornithine (module M00028, complete in this genome):
(1) L-Glutamate <=> N-Acetyl-L-glutamate. Acetyl-CoA + L-Glutamate <=> CoA + N-Acetyl-L-glutamate (R00259, EC 2.3.1.1). Catalysed by amino-acid N-acetyltransferase: DC008_19515; glutamate N-acetyltransferase / amino-acid N-acetyltransferase: DC008_05920; N-acetylglutamate synthase: DC008_22725.
(2) N-Acetyl-L-glutamate <=> N-Acetyl-L-glutamate 5-phosphate. ATP + N-Acetyl-L-glutamate <=> ADP + N-Acetyl-L-glutamate 5-phosphate (R02649, EC 2.7.2.8). Catalysed by acetylglutamate kinase: argB (DC008_05915).
(3) N-Acetyl-L-glutamate 5-phosphate <=> N-Acetyl-L-glutamate 5-semialdehyde. N-Acetyl-L-glutamate 5-semialdehyde + Orthophosphate + NADP+ <=> N-Acetyl-L-glutamate 5-phosphate + NADPH + H+ (R03443, EC 1.2.1.38). Catalysed by N-acetyl-gamma-glutamyl-phosphate reductase: DC008_05925.
(4) N-Acetyl-L-glutamate 5-semialdehyde <=> N-Acetylornithine. N-Acetylornithine + 2-Oxoglutarate <=> N-Acetyl-L-glutamate 5-semialdehyde + L-Glutamate (R02283, EC 2.6.1.11). Catalysed by acetylornithine/N-succinyldiaminopimelate aminotransferase: DC008_05910.
(5) N-Acetylornithine <=> L-Ornithine. N-Acetylornithine + L-Glutamate <=> L-Ornithine + N-Acetyl-L-glutamate (R02282, EC 2.3.1.35). Catalysed by glutamate N-acetyltransferase / amino-acid N-acetyltransferase: DC008_05920.

Guanine ribonucleotide biosynthesis, IMP => GDP,GTP (module M00050, complete in this genome):
(1) IMP <=> Xanthosine 5'-phosphate. IMP + NAD+ + H2O <=> Xanthosine 5'-phosphate + NADH + H+ (R01130, EC 1.1.1.205). Catalysed by IMP dehydrogenase: DC008_21175, DC008_21180.
(2) Xanthosine 5'-phosphate <=> GMP. ATP + Xanthosine 5'-phosphate + Ammonia <=> AMP + Diphosphate + GMP (R01230, EC 6.3.5.2). Catalysed by GMP synthase (glutamine-hydrolysing): DC008_21245. Alternatively: ATP + Xanthosine 5'-phosphate + L-Glutamine + H2O <=> AMP + Diphosphate + GMP + L-Glutamate (R01231, EC 6.3.5.2). Catalysed by GMP synthase (glutamine-hydrolysing): DC008_21245.
(3) GMP <=> GDP. ATP + GMP <=> ADP + GDP (R00332, EC 2.7.4.8). Catalysed by guanylate kinase: DC008_05405.
(4) GDP <=> GTP. ATP + GDP <=> ADP + GTP (R00330, EC 2.7.4.6). Catalysed by nucleoside-diphosphate kinase: DC008_11280.

Pyrimidine ribonucleotide biosynthesis, UMP => UDP/UTP,CDP/CTP (module M00052, complete in this genome):
(1) UMP <=> UDP. ATP + UMP <=> ADP + UDP (R00158, EC 2.7.4.22). Catalysed by uridylate kinase: DC008_25290.
(2) UDP <=> UTP. ATP + UDP <=> ADP + UTP (R00156, EC 2.7.4.6). Catalysed by nucleoside-diphosphate kinase: DC008_11280.
(3) UTP <=> CTP. ATP + UTP + Ammonia <=> ADP + Orthophosphate + CTP (R00571, EC 6.3.4.2). Catalysed by CTP synthase: DC008_07045. Alternatively: ATP + UTP + L-Glutamine + H2O <=> ADP + Orthophosphate + CTP + L-Glutamate (R00573, EC 6.3.4.2). Catalysed by CTP synthase: DC008_07045.
(4) CTP <=> CDP. ATP + CDP <=> ADP + CTP (R00570, EC 2.7.4.6). Catalysed by nucleoside-diphosphate kinase: DC008_11280.

Ectoine biosynthesis, aspartate => ectoine (module M00033, complete in this genome):
(1) L-Aspartate <=> 4-Phospho-L-aspartate. Reaction R00480 (DC008_18740), as in step 1 of module M00016.
(2) 4-Phospho-L-aspartate <=> L-Aspartate 4-semialdehyde. Reaction R02291 (DC008_11590, DC008_18745), as in step 2 of module M00016.
(3) L-Aspartate 4-semialdehyde <=> L-2,4-Diaminobutanoate. L-Glutamate + L-Aspartate 4-semialdehyde <=> 2-Oxoglutarate + L-2,4-Diaminobutanoate (R06977, EC 2.6.1.76). Catalysed by diaminobutyrate-2-oxoglutarate transaminase: ectB (DC008_07560), DC008_26170.
(4) L-2,4-Diaminobutanoate <=> N(gamma)-Acetyldiaminobutyrate. L-2,4-Diaminobutanoate + Acetyl-CoA <=> N(gamma)-Acetyldiaminobutyrate + CoA (R06978, EC 2.3.1.178). Catalysed by L-2,4-diaminobutyric acid acetyltransferase: ectA (DC008_07555).
(5) N(gamma)-Acetyldiaminobutyrate <=> Ectoine. N(gamma)-Acetyldiaminobutyrate <=> H2O + Ectoine (R06979, EC 4.2.1.108). Catalysed by L-ectoine synthase: ectC (DC008_07565).

NAD biosynthesis, aspartate => quinolinate => NAD (module M00115, complete in this genome):
(1) L-Aspartate <=> Iminoaspartate. L-Aspartate + Oxygen <=> Iminoaspartate + Hydrogen peroxide (R00481, EC 1.4.3.16). Catalysed by L-aspartate oxidase: DC008_19485.
(2) Iminoaspartate <=> Quinolinate. Quinolinate + 2 H2O + Orthophosphate <=> Iminoaspartate + Glycerone phosphate (R04292, EC 2.5.1.72). Catalysed by quinolinate synthase: DC008_09190.
(3) Quinolinate <=> Nicotinate D-ribonucleotide. Nicotinate D-ribonucleotide + Diphosphate + CO2 <=> Quinolinate + 5-Phospho-alpha-D-ribose 1-diphosphate (R03348, EC 2.4.2.19). Catalysed by nicotinate-nucleotide pyrophosphorylase (carboxylating): DC008_19490.
(4) Nicotinate D-ribonucleotide <=> Deamino-NAD+. ATP + Nicotinate D-ribonucleotide <=> Diphosphate + Deamino-NAD+ (R03005, EC 2.7.7.18). Catalysed by nicotinate-nucleotide adenylyltransferase: DC008_11115.
(5) Deamino-NAD+ <=> NAD+. ATP + Deamino-NAD+ + L-Glutamine + H2O <=> AMP + Diphosphate + NAD+ + L-Glutamate (R00257, EC 6.3.5.1). Catalysed by NAD+ synthase (glutamine-hydrolysing): DC008_24425.

Pantothenate biosynthesis, valine/L-aspartate => pantothenate (module M00119, complete in this genome):
(1) L-Valine <=> 3-Methyl-2-oxobutanoic acid. Reaction R01214 (DC008_05730, DC008_24780), as in step 5 of module M00019.
(2) 3-Methyl-2-oxobutanoic acid <=> 2-Dehydropantoate. 5,10-Methylenetetrahydrofolate + 3-Methyl-2-oxobutanoic acid + H2O <=> Tetrahydrofolate + 2-Dehydropantoate (R01226, EC 2.1.2.11). Catalysed by 3-methyl-2-oxobutanoate hydroxymethyltransferase: panB (DC008_09580).
(3) 2-Dehydropantoate <=> (R)-Pantoate. (R)-Pantoate + NADP+ <=> 2-Dehydropantoate + NADPH + H+ (R02472, EC 1.1.1.169). Catalysed by 2-dehydropantoate 2-reductase: DC008_27445, DC008_28770.
(4) New starting compound: L-Aspartate <=> beta-Alanine. L-Aspartate <=> beta-Alanine + CO2 (R00489, EC 4.1.1.11, 4.1.1.15). Catalysed by aspartate 1-decarboxylase: DC008_30425; glutamate decarboxylase: DC008_19330.
(5) (R)-Pantoate + beta-Alanine <=> Pantothenate. ATP + (R)-Pantoate + beta-Alanine <=> AMP + Diphosphate + Pantothenate (R02473, EC 6.3.2.1). Catalysed by pantoate--beta-alanine ligase: DC008_19480.

Coenzyme A biosynthesis, pantothenate => CoA (module M00120, complete in this genome):
(1) Pantothenate <=> D-4'-Phosphopantothenate. ATP + Pantothenate <=> ADP + D-4'-Phosphopantothenate (R03018, EC 2.7.1.33). Catalysed by type I pantothenate kinase: DC008_21020; type III pantothenate kinase: DC008_19495.
(2) D-4'-Phosphopantothenate <=> (R)-4'-Phosphopantothenoyl-L-cysteine. CTP + D-4'-Phosphopantothenate + L-Cysteine <=> CMP + Diphosphate + (R)-4'-Phosphopantothenoyl-L-cysteine (R04231, EC 6.3.2.5). Catalysed by phosphopantothenoylcysteine decarboxylase / phosphopantothenate---cysteine ligase: coaBC (DC008_05395).
(3) (R)-4'-Phosphopantothenoyl-L-cysteine <=> Pantetheine 4'-phosphate. (R)-4'-Phosphopantothenoyl-L-cysteine <=> Pantetheine 4'-phosphate + CO2 (R03269, EC 4.1.1.36). Catalysed by phosphopantothenoylcysteine decarboxylase / phosphopantothenate---cysteine ligase: coaBC.
(4) Pantetheine 4'-phosphate <=> Dephospho-CoA. ATP + Pantetheine 4'-phosphate <=> Diphosphate + Dephospho-CoA (R03035, EC 2.7.7.3). Catalysed by pantetheine-phosphate adenylyltransferase: DC008_25050.
(5) Dephospho-CoA <=> CoA. ATP + Dephospho-CoA <=> ADP + CoA (R00130, EC 2.7.1.24). Catalysed by dephospho-CoA kinase: DC008_08275.

Biotin biosynthesis, pimeloyl-ACP/CoA => biotin (module M00123, complete in this genome):
(1) Pimeloyl-[acyl-carrier protein] <=> 8-Amino-7-oxononanoate. Pimeloyl-[acyl-carrier protein] + L-Alanine <=> 8-Amino-7-oxononanoate + Acyl-carrier protein + CO2 (R10124, EC 2.3.1.47). Catalysed by 8-amino-7-oxononanoate synthase: DC008_04400.
(2) New starting compound: Pimeloyl-CoA <=> 8-Amino-7-oxononanoate. Pimeloyl-CoA + L-Alanine <=> 8-Amino-7-oxononanoate + CoA + CO2 (R03210, EC 2.3.1.47). Catalysed by 8-amino-7-oxononanoate synthase: DC008_04400.
(3) 8-Amino-7-oxononanoate <=> 7,8-Diaminononanoate. S-Adenosyl-L-methionine + 8-Amino-7-oxononanoate <=> S-Adenosyl-4-methylthio-2-oxobutanoate + 7,8-Diaminononanoate (R03231, EC 2.6.1.62). Catalysed by adenosylmethionine---8-amino-7-oxononanoate aminotransferase: DC008_04410.
(4) 7,8-Diaminononanoate <=> Dethiobiotin. ATP + 7,8-Diaminononanoate + CO2 <=> ADP + Orthophosphate + Dethiobiotin (R03182, EC 6.3.3.3). Catalysed by dethiobiotin synthetase: DC008_04415.
(5) Dethiobiotin <=> Biotin. Dethiobiotin + Sulfur donor + 2 S-Adenosyl-L-methionine + 2 e- + 2 H+ <=> Biotin + 2 L-Methionine + 2 5'-Deoxyadenosine (R01078, EC 2.8.1.6). Catalysed by biotin synthase: DC008_04405.

GABA (gamma-Aminobutyrate) shunt (module M00027, complete in this genome):
(1) L-Glutamate <=> 4-Aminobutanoate. L-Glutamate <=> 4-Aminobutanoate + CO2 (R00261, EC 4.1.1.15). Catalysed by glutamate decarboxylase: DC008_19330.
(2) 4-Aminobutanoate <=> Succinate semialdehyde. 4-Aminobutanoate + 2-Oxoglutarate <=> Succinate semialdehyde + L-Glutamate (R01648, EC 2.6.1.19). Catalysed by 4-aminobutyrate aminotransferase: DC008_28215; 4-aminobutyrate aminotransferase / (S)-3-amino-2-methylpropionate transaminase / 5-aminovalerate transaminase: gabT (DC008_25485).
(3) Succinate semialdehyde <=> Succinate. Succinate semialdehyde + NAD+ + H2O <=> Succinate + NADH + H+ (R00713, EC 1.2.1.16). Catalysed by succinate-semialdehyde dehydrogenase / glutarate-semialdehyde dehydrogenase: DC008_04240, gabD2 (DC008_21220). Alternatively: Succinate semialdehyde + NADP+ + H2O <=> Succinate + NADPH + H+ (R00714, EC 1.2.1.16, 1.2.1.79). Catalysed by succinate-semialdehyde dehydrogenase / glutarate-semialdehyde dehydrogenase: DC008_04240, gabD2.

Methionine degradation (module M00035, complete in this genome):
(1) L-Methionine <=> S-Adenosyl-L-methionine. Orthophosphate + Diphosphate + S-Adenosyl-L-methionine <=> ATP + L-Methionine + H2O (R00177, EC 2.5.1.6). Catalysed by S-adenosylmethionine synthetase: DC008_05390.
(2) S-Adenosyl-L-methionine <=> S-Adenosyl-L-homocysteine. S-Adenosyl-L-methionine + DNA cytosine <=> S-Adenosyl-L-homocysteine + 5-Methylcytosine in DNA (R04858, EC 2.1.1.37). Catalysed by DNA (cytosine-5)-methyltransferase 1: DC008_12635, DC008_12640, DC008_20560, DC008_23685, DC008_23750.
(3) S-Adenosyl-L-homocysteine <=> L-Homocysteine. S-Adenosyl-L-homocysteine + H2O <=> Adenosine + L-Homocysteine (R00192, EC 3.13.2.1). Catalysed by adenosylhomocysteinase: DC008_13590.
(4) L-Serine + L-Homocysteine <=> L-Cystathionine. L-Serine + L-Homocysteine <=> L-Cystathionine + H2O (R01290, EC 4.2.1.22). Catalysed by cystathionine beta-synthase: DC008_13915.

Adenine ribonucleotide biosynthesis, IMP => ADP,ATP (module M00049, complete in this genome):
(1) IMP <=> N6-(1,2-Dicarboxyethyl)-AMP. GTP + IMP + L-Aspartate <=> GDP + Orthophosphate + N6-(1,2-Dicarboxyethyl)-AMP (R01135, EC 6.3.4.4). Catalysed by adenylosuccinate synthase: DC008_18645.
(2) N6-(1,2-Dicarboxyethyl)-AMP <=> AMP. N6-(1,2-Dicarboxyethyl)-AMP <=> Fumarate + AMP (R01083, EC 4.3.2.2). Catalysed by adenylosuccinate lyase: DC008_04470.
(3) AMP <=> ADP. ATP + AMP <=> 2 ADP (R00127, EC 2.7.4.3). Catalysed by adenylate kinase: DC008_20910.
(4) ADP <=> ATP. ATP + NDP <=> ADP + Nucleoside triphosphate (R00331, EC 2.7.4.6). Catalysed by nucleoside-diphosphate kinase: DC008_11280.

Assimilatory sulfate reduction, sulfate => H2S (module M00176, complete in this genome):
(1) Sulfate <=> Adenylyl sulfate. ATP + Sulfate <=> Diphosphate + Adenylyl sulfate (R00529, EC 2.7.7.4). Catalysed by sulfate adenylyltransferase subunit 1: DC008_27470; sulfate adenylyltransferase subunit 2: DC008_27475.
(2) Adenylyl sulfate <=> 3'-Phosphoadenylyl sulfate. ATP + Adenylyl sulfate <=> ADP + 3'-Phosphoadenylyl sulfate (R00509, EC 2.7.1.25). Catalysed by adenylylsulfate kinase: cysC (DC008_27480).
